AGORA2 Escherichia coli H397: Vitamin A metabolism
Organism: Escherichia coli H397
4 reactions and 18 genes.

1. Retinol Dehydrogenase (All-Trans), EC 1.1.1.1, 1.1.1.105
   NAD+ + All-trans-Retinol ⇌ H+ + NADH + All-trans-Retinal  (cytosol)
   Genes: WP_001058819.1 or ESPG_RS18560 or WP_000135343.1 or WP_000234743.1 or ESPG_RS10585 or WP_000645197.1 or ESPG_RS15615 or WP_000737377.1 or WP_000061766.1 or WP_001362788.1 or ESPG_RS12705 or ESPG_RS03560 or ESPG_RS17060 or ESPG_RS02140
   Rhea 21287; KEGG R02124; MetaNetX MNXR103439

2. Retinol Isomerase (11-Cis), EC 5.2.1.7
   All-trans-Retinol ⇌ 11-cis-retinol  (cytosol)
   Genes: WP_001216325.1
   MetaNetX MNXR104002

3. Long-Chain-Alcohol O-Fatty-Acyltransferase, EC 2.3.1.75, 2.3.1.76, 2.3.1.135
   Palmitoyl-CoA (n-C16:0CoA) + 11-cis-retinol ⇌ 11-Cis-Retinyl-Palmitate + CoA  (cytosol)
   Genes: ESPG_RS23010 or WP_000086705.1 or WP_000584522.1
   KEGG R08381

4. Acyl-CoA:retinol O-acyltransferase
   Acyl coenzyme A + All-trans-Retinol ⇌ Retinyl Ester + CoA + H+  (cytosol)
   Genes: WP_000086705.1 or ESPG_RS23010 or WP_000584522.1